One subsystem of Model Exported from COBRA Toolbox (emilpaulitz/PCM), a genome-scale metabolic model of an organism or community that the file does not name: 9 reactions and 19 genes.

1. (S)-Malate:NADP+ oxidoreductase(oxaloacetate-decarboxylating), EC 1.1.1.40
   NADP+ + Malate → NADPH + CO2, carbon dioxide + Pyruvate  (chloroplast)
   Genes: lcl_SMMG02000004.1_prot_KAA3477518.1_1104

2. ATP:pyruvate,water phosphotransferase, EC 2.7.9.2
   H2O, water + Adenosine 5-triphosphate + Pyruvate → Orthophosphate + Adenosine 5-monophosphate + Phosphoenolpyruvate + 2 H+, proton  (chloroplast)
   Genes: GRMZM2G412611_T01.CDS
   Note: Evidence and GPR from Uniprot or BRENDA

3. 2-phospho-D-glycerate hydro-lyase (phosphoenolpyruvate-forming), EC 4.2.1.11
   2-Phosphoglycerate ⇌ H2O, water + Phosphoenolpyruvate  (chloroplast)
   Genes: EPI10_003659

4. D-Fructose-1,6-bisphosphate 1-phosphohydrolase, EC 3.1.3.11
   H2O, water + Fructose 1,6-bisphosphate → Orthophosphate + 2 H+, proton + D-Fructose 6-phosphate  (chloroplast)
   Genes: EPI10_008117 or EPI10_022427 or lcl_SMMG02000005.1_prot_KAA3471911.1_4368

5. D-glyceraldehyde-3-phosphate:NAD+ oxidoreductase (phosphorylating), EC 1.2.1.12, 1.2.1.59
   NAD+ + Orthophosphate + Glyceraldehyde 3-phosphate ⇌ NADH + H+, proton + 3-Phospho-D-glyceroyl phosphate  (chloroplast)
   Genes: EPI10_002275 or EPI10_026213 or lcl_SMMG02000005.1_prot_KAA3476108.1_3989

6. D-fructose-1,6-bisphosphate D-glyceraldehyde-3-phosphate-lyase (glycerone-phosphate-forming), EC 4.1.2.13
   Fructose 1,6-bisphosphate ⇌ 4 H+, proton + Dihydroxyacetone phosphate + Glyceraldehyde 3-phosphate  (chloroplast)
   Genes: EPI10_009288 or EPI10_027717 or lcl_SMMG02000009.1_prot_KAA3461116.1_1588 or lcl_SMMG02000013.1_prot_KAA3453229.1_368

7. D-glyceraldehyde-3-phosphate aldose-ketose-isomerase, EC 5.3.1.1
   Glyceraldehyde 3-phosphate ⇌ Dihydroxyacetone phosphate  (chloroplast)
   Genes: EPI10_000791 or lcl_SMMG02000007.1_prot_KAA3465645.1_2533

8. ATP:3-phospho-D-glycerate 1-phosphotransferase, EC 2.7.2.3
   Adenosine 5-triphosphate + 3-Phosphoglycerate ⇌ Adenosine 5-diphosphate + 3-Phospho-D-glyceroyl phosphate  (chloroplast)
   Genes: EPI10_002293 or lcl_SMMG02000007.1_prot_KAA3467268.1_894 or lcl_SMMG02000007.1_prot_KAA3467269.1_893

9. alpha-D-Glucose 6-phosphate ketol-isomerase, EC 5.3.1.9
   alpha-D-Glucose 6-phosphate ⇌ D-Fructose 6-phosphate  (chloroplast)
   Genes: EPI10_009888

Genes: lcl_SMMG02000004.1_prot_KAA3477518.1_1104, EPI10_003659, EPI10_008117, EPI10_022427, lcl_SMMG02000005.1_prot_KAA3471911.1_4368, EPI10_000791, lcl_SMMG02000007.1_prot_KAA3465645.1_2533, EPI10_002275, EPI10_026213, lcl_SMMG02000005.1_prot_KAA3476108.1_3989, EPI10_009288, EPI10_027717, lcl_SMMG02000009.1_prot_KAA3461116.1_1588, lcl_SMMG02000013.1_prot_KAA3453229.1_368, EPI10_002293, lcl_SMMG02000007.1_prot_KAA3467268.1_894, lcl_SMMG02000007.1_prot_KAA3467269.1_893, EPI10_009888, GRMZM2G412611_T01.CDS

Subsystem: MetaCyc:gluconeogenesis I